One subsystem of KBase model GCF_000230695.2, a genome-scale metabolic model of Rhodanobacter denitrificans: 18 reactions and 18 genes.
The model file names no subsystems; reactions are grouped by the subsystem or pathway that their identifiers have in BiGG, VMH, KEGG or MetaCyc, so a group may be only a fragment of its pathway.

1. ATP:shikimate 3-phosphotransferase, EC 2.7.1.71
   ATP + Shikimate <-> ADP + H+ + 3-phosphoshikimate  (cytosol)
   Genes: R2APBS1_RS04085
   KEGG R02412

2. Phosphoenolpyruvate:3-phosphoshikimate 5-O-(1-carboxyvinyl)-transferase, EC 2.5.1.19
   Phosphoenolpyruvate + 3-phosphoshikimate <-> Phosphate + 5-O--1-Carboxyvinyl-3-phosphoshikimate  (cytosol)
   Genes: R2APBS1_RS07935
   KEGG R03460

3. 5-O-(1-Carboxyvinyl)-3-phosphoshikimate phosphate-lyase (chorismate-forming), EC 4.2.3.5
   5-O--1-Carboxyvinyl-3-phosphoshikimate -> Phosphate + Chorismate  (cytosol)
   Genes: R2APBS1_RS06580
   KEGG R01714

4. Chorismate pyruvate-lyase (amino-accepting), EC 4.1.3.27
   L-Glutamine + Chorismate -> Pyruvate + L-Glutamate + H+ + Anthranilate  (cytosol)
   Genes: R2APBS1_RS16660 and R2APBS1_RS16500
   KEGG R00986

5. N-(5-Phospho-D-ribosyl)anthranilate:pyrophosphate phosphoribosyl-transferase, EC 2.4.2.18
   Anthranilate + PRPP -> PPi + H+ + N-5-phosphoribosyl-anthranilate  (cytosol)
   Genes: R2APBS1_RS16495
   KEGG R01073

6. N-(5-Phospho-beta-D-ribosyl)anthranilate ketol-isomerase, EC 5.3.1.24
   N-5-phosphoribosyl-anthranilate <-> 1-(2-carboxyphenylamino)-1-deoxyribulose 5-phosphate  (cytosol)
   Genes: R2APBS1_RS06610
   KEGG R03509

7. 1-(2-Carboxyphenylamino)-1-deoxy-D-ribulose-5-phosphate carboxy-lyase(cyclizing), EC 4.1.1.48
   H+ + 1-(2-carboxyphenylamino)-1-deoxyribulose 5-phosphate -> H2O + CO2 + Indoleglycerol phosphate  (cytosol)
   Genes: R2APBS1_RS16490
   KEGG R03508

8. (1S,2R)-1-C-(indol-3-yl)glycerol 3-phosphate D-glyceraldehyde-3-phosphate-lyase, EC 4.1.2.8, 4.2.1.20
   Indoleglycerol phosphate <-> Glyceraldehyde3-phosphate + indol  (cytosol)
   Genes: R2APBS1_RS06620 and R2APBS1_RS06625
   KEGG R02340

9. L-serine hydro-lyase (adding indole; L-tryptophan-forming), EC 4.2.1.122, 4.2.1.20
   L-Serine + indol -> H2O + L-Tryptophan  (cytosol)
   Genes: R2APBS1_RS06620 and R2APBS1_RS06625
   KEGG R00674

10. chorismate pyruvate-lyase (amino-accepting; anthranilate-forming), EC 4.1.3.27
   NH3 + Chorismate -> H2O + Pyruvate + H+ + Anthranilate  (cytosol)
   Genes: R2APBS1_RS16660 and R2APBS1_RS16500
   KEGG R00985

11. Chorismate pyruvatemutase, EC 5.4.99.5
   Chorismate -> Prephenate  (cytosol)
   KEGG R01715

12. Prephenate:NAD+ oxidoreductase(decarboxylating), EC 1.3.1.12
   NAD + Prephenate -> NADH + CO2 + p-hydroxyphenylpyruvate  (cytosol)
   Genes: R2APBS1_RS14010
   KEGG R01728

13. Prephenate:NADP+ oxidoreductase(decarboxylating), EC 1.3.1.13
   NADP + Prephenate -> NADPH + CO2 + p-hydroxyphenylpyruvate  (cytosol)
   Genes: R2APBS1_RS14010
   KEGG R01730

14. prephenate hydro-lyase (decarboxylating; phenylpyruvate-forming), EC 4.2.1.51, 4.2.1.91
   H+ + Prephenate -> H2O + CO2 + Phenylpyruvate  (cytosol)
   Genes: R2APBS1_RS07930
   KEGG R01373

15. Shikimate:NADP+ 3-oxidoreductase, EC 1.1.1.25, 1.1.1.282
   NADP + Shikimate <-> NADPH + H+ + 3-Dehydroshikimate  (cytosol)
   Genes: R2APBS1_RS19130
   KEGG R02413

16. Phosphoenolpyruvate:D-erythrose-4-phosphate C-(1-carboxyvinyl)transferase (phosphate hydrolysing, 2-carboxy-2-oxoethyl-forming), EC 2.5.1.54, 4.1.2.15
   H2O + Phosphoenolpyruvate + D-Erythrose4-phosphate -> Phosphate + DAHP  (cytosol)
   Genes: R2APBS1_RS04905 and R2APBS1_RS05580
   KEGG R01826

17. 2-Dehydro-3-deoxy-D-arabino-heptonate 7-phosphate phosphate-lyase (cyclyzing), EC 4.2.3.4
   DAHP -> Phosphate + 5-Dehydroquinate  (cytosol)
   Genes: R2APBS1_RS17690 and R2APBS1_RS04080
   KEGG R03083

18. 3-Dehydroquinate hydro-lyase, EC 4.2.1.10
   5-Dehydroquinate -> H2O + 3-Dehydroshikimate  (cytosol)
   Genes: R2APBS1_RS01635
   KEGG R03084

Genes: R2APBS1_RS06620, R2APBS1_RS06625, R2APBS1_RS04085, R2APBS1_RS14010, R2APBS1_RS17690, R2APBS1_RS04080, R2APBS1_RS16660, R2APBS1_RS16500, R2APBS1_RS19130, R2APBS1_RS07930, R2APBS1_RS06580, R2APBS1_RS06610, R2APBS1_RS16495, R2APBS1_RS07935, R2APBS1_RS01635, R2APBS1_RS04905, R2APBS1_RS05580, R2APBS1_RS16490

Subsystem: Phenylalanine, tyrosine and tryptophan biosynthesis